One subsystem of Lactobacillus kimchiensis strain DSM 24716 (Tjmoutinho/Lactobacillus), a genome-scale metabolic model of Companilactobacillus kimchiensis: 11 reactions and 10 genes.
The model file names no subsystems; reactions are grouped by the subsystem or pathway that their identifiers have in BiGG, VMH, KEGG or MetaCyc, so a group may be only a fragment of its pathway.

reaction | equation | compartment | EC | gene rule | PMID
CDP-3,6-dideoxy-D-glucose 2-epimerase | CDPparatose <-> CDPtyvelose | cytosol | 5.1.3.10 | 993692_._3_._peg_._1596 | -
UDP-N-acetylmuramate:NADP+ oxidoreductase | NADP + UDP-MurNAc <-> NADPH + H+ + UDP-N-acetylglucosamine enolpyruvate | cytosol | 1.1.1.158, 1.3.1.98 | 993692_._3_._peg_._1103 | -
Phosphoenolpyruvate:UDP-N-acetyl-D-glucosamine 1-carboxyvinyl-transferase | UDP-N-acetylglucosamine + Phosphoenolpyruvate <-> Phosphate + UDP-N-acetylglucosamine enolpyruvate | cytosol | 2.5.1.7 | 993692_._3_._peg_._1410 or 993692_._3_._peg_._1775 | -
Acetyl-CoA:D-glucosamine-1-phosphate N-acetyltransferase | Acetyl-CoA + D-Glucosamine1-phosphate -> CoA + H+ + N-Acetyl-D-glucosamine1-phosphate | cytosol | 2.3.1.157 | 993692_._3_._peg_._2201 and 993692_._3_._peg_._2201 | -
UTP:N-acetyl-alpha-D-glucosamine-1-phosphate uridylyltransferase | UTP + N-Acetyl-D-glucosamine1-phosphate <-> PPi + UDP-N-acetylglucosamine | cytosol | 2.7.7.23 | 993692_._3_._peg_._2201 and 993692_._3_._peg_._2201 | -
UDP-N-acetyl-D-glucosamine 2-epimerase | H2O + UDP-N-acetylglucosamine -> UDP + N-Acetyl-D-mannosamine | cytosol | 3.2.1.183, 5.1.3.14 | 993692_._3_._peg_._1596 | -
ATP:N-acyl-D-mannosamine 6-phosphotransferase | ATP + N-Acetyl-D-mannosamine <-> ADP + H+ + N-Acetylmannosamine 6-phosphate | cytosol | 2.7.1.60 | 993692_._3_._peg_._168 | -
UDP-N-acetyl-D-glucosamine 4-epimerase | UDP-N-acetylglucosamine <-> UDP-N-acetyl-D-galactosamine | cytosol | 5.1.3.2, 5.1.3.7 | 993692_._3_._peg_._260 | -
UDP-N-acetyl-D-glucosamine 2-epimerase | UDP-N-acetylglucosamine <-> UDP-N-acetyl-D-mannosamine | cytosol | 5.1.3.14 | 993692_._3_._peg_._1596 | -
D-Glucosamine 1-phosphate 1,6-phosphomutase | D-Glucosamine1-phosphate <-> D-Glucosamine phosphate | cytosol | 5.4.2.10 | 993692_._3_._peg_._1099 or 993692_._3_._peg_._2517 | -
D-glucosamine-6-phosphate aminohydrolase (ketol isomerizing) | H2O + D-Glucosamine phosphate -> NH3 + D-fructose-6-phosphate | cytosol | 3.5.99.6 | 993692_._3_._peg_._636 | -

Subsystem: Amino sugar and nucleotide sugar metabolism